One subsystem of AGORA2 Escherichia coli 83972, a genome-scale metabolic model of Escherichia coli 83972, version 2.01: 7 reactions and 8 genes.

1. CMP-N-acetylneuraminate:alpha-N-acetylneuraminyl-2,3-beta-D-galactoside alpha-2,8-N-acetylneuraminyltransferase
   CMP-N-acetyl-beta-neuraminate(2-) + alpha-N-acetylneuraminosyl-(2->3)-beta-D-galactosyl-(1->4)-beta-D-glucosylceramide(1-) <-> CMP + GD3 + proton  (cytosol)
   Genes: WP_000347211.1 or HMPREF0358_RS11810

2. CMP-N-acetylneuraminate:alpha-N-acetylneuraminyl-2,3-beta-D-galactoside alpha-2,8-N-acetylneuraminyltransferase
   alpha-N-Acetylneuraminyl-2,3-beta-D-galactosyl-R + CMP-N-acetyl-beta-neuraminate(2-) <-> alpha-N-Acetylneuraminyl-2,8-alpha-N-acetylneuraminyl-2,3-beta-D- galactosyl-R + CMP + proton  (cytosol)
   Genes: WP_000347211.1 or HMPREF0358_RS11810

3. Acylneuraminyl hydrolase
   N-acetylneuraminate + GT1b <-> GQ1 + Water  (cytosol)
   Genes: WP_000871498.1

4. Acylneuraminyl hydrolase
   N-acetylneuraminate + D-galactosyl-N-acylsphingosine + proton <-> N-Acetylneuraminyl-Galactosylceramide + Water  (cytosol)
   Genes: WP_000871498.1

5. beta-L-galactose-1-phosphate phosphohydrolase
   D-galactopyranose 1-phosphate + Water <-> L-Galactose + hydrogenphosphate  (cytosol)
   Genes: WP_001298457.1

6. D-Galactosyl-N-acetyl-D-galactosaminyl-(N-acetylneuraminyl)-D- galactosyl-D-glucosylceramide galactohydrolase
   ganglioside GM1 + Water <-> N-Acetyl-D-galactosaminyl-1,4-beta-N-acetylneuraminyl-2,3-alpha-D- galactosyl-1,4-beta-D-glucosylceramide + D-Galactose  (cytosol)
   Genes: WP_000177874.1 or HMPREF0358_RS11510

7. UDP-alpha-D-galactose:D-galactosyl-(1->4)-beta-D-glucosyl-R 3-beta-galactosyltransferase
   D-Galactosyl-1,4-beta-D-glucosyl-R + UDP-D-galactose(2-) <-> D-Galactosyl-1,3-beta-D-galactosyl-1,4-beta-D-glucosyl-R + proton + UDP  (cytosol)
   Genes: HMPREF0358_RS18420 or WP_000139678.1

Subsystem: N-glycan degradation